A KEGG organism pathway
Organism: Bifidobacterium longum subsp. infantis 157F (Prokaryotes > Bacteria > Actinomycetota > Bifidobacterium)
The steps and any description are KEGG's general ones. This genome's genes are matched to them by orthology.

Reactions
* Indole-3-acetaldehyde => Indole-3-acetate. Indole-3-acetaldehyde + NAD+ + H2O <=> Indole-3-acetate + NADH + H+ (R02678, EC 1.2.1.3). Catalysed by aldehyde dehydrogenase (NAD+): BLIF_0505.
* 2-Oxoadipate => Glutaryl-CoA. 2-Oxoadipate + CoA + NAD+ <=> Glutaryl-CoA + CO2 + NADH + H+ (R01933, EC 1.2.1.-). Catalysed by dihydrolipoyl dehydrogenase: BLIF_0561.
* 5-Hydroxyindoleacetaldehyde => 5-Hydroxyindoleacetate. 5-Hydroxyindoleacetaldehyde + NAD+ + H2O <=> 5-Hydroxyindoleacetate + H+ + NADH (R04903, EC 1.2.1.3). Catalysed by aldehyde dehydrogenase (NAD+): BLIF_0505.

This pathway is Tryptophan metabolism - Bifidobacterium longum subsp. infantis 157F.
KEGG pathway blf00380
Class: Metabolism > Amino acid metabolism
